blankName (saracardoso/Metabolic_Models): Galactose metabolism
Organism: Homo sapiens
21 reactions and 29 genes.

1. MAR04130, EC 2.7.1.6
   ATP + galactose => ADP + alpha-D-galactose-1-phosphate + H+  (cytosol)
   Genes: GALK1 or GALK2 Closed in the default model.

2. MAR04131, EC 2.7.7.12
   glucose-1-phosphate + UDP-galactose <=> alpha-D-galactose-1-phosphate + UDP-glucose  (cytosol)
   Genes: GALT

3. MAR08767, EC 2.7.7.12
   alpha-D-galactose-1-phosphate + H+ + UTP => PPi + UDP-galactose  (cytosol)
   Genes: GALT

4. MAR04128, EC 5.1.3.2
   UDP-galactose <=> UDP-glucose  (cytosol)
   Genes: GALE
   Evidence: PMID 191453, 845161

5. MAR04132, EC 2.7.7.12
   galactose-1-phosphate + UDP-glucose => glucose-1-phosphate + UDP-galactose  (cytosol)
   Genes: GALT
   Evidence: PMID 10993714

6. MAR03944, EC 2.7.7.9
   glucose-1-phosphate + H+ + UTP => PPi + UDP-glucose  (cytosol)
   Genes: UGP2
   Evidence: PMID 223665, 4433565, 4436332, 6318818, 6320876, 8612650

7. MAR04303, EC 3.2.1.10, 3.2.1.20, 3.2.1.48
   H2O + sucrose => fructose + glucose  (extracellular)
   Genes: SI or GAA or GANC or MGAM
   Evidence: PMID 12055199

8. MAR04832, EC 3.2.1.23
   3-keto-beta-D-galactose + glucose <=> 3-ketolactose + H2O  (extracellular)
   Genes: LCT and GLB1L and GLB1 and TMPPE
   Evidence: PMID 3109378

9. MAR04831, EC 1.1.99.13
   lactose + NAD+ <=> 3-ketolactose + H+ + NADH  (extracellular)

10. MAR04414, EC 2.7.1.6
   ATP + galactose => ADP + galactose-1-phosphate + H+  (cytosol)
   Genes: GALK1 or GALK2 or FAM227B
   Evidence: PMID 8908517

11. MAR04415, EC 3.2.1.23, 3.2.1.108
   H2O + lactose => galactose + glucose  (extracellular)
   Genes: LCT and GLB1L and GLB1 and TMPPE
   Evidence: PMID 6786877

12. MAR04416, EC 3.2.1.22, 3.2.1.23
   galactosylglycerol + H2O => galactose + glycerol  (extracellular)
   Genes: GLA or GLB1 or RPL36A
   Evidence: PMID 3569296

13. MAR07674, EC 2.4.1.22
   glucose + UDP-galactose => H+ + lactose + UDP  (Golgi apparatus)
   Genes: B4GALT1 or B4GALT2 or LALBA

14. MAR08761, EC 2.7.1.3
   ATP + D-tagatose => ADP + D-tagatose-6-phosphate + H+  (cytosol)
   Genes: KHK

15. MAR04774, EC 2.7.1.11
   CDP + H+ + tagatose-1,6-bisphosphate <=> CTP + D-tagatose-6-phosphate  (cytosol)
   Genes: PFKP or PFKL or PFKM
   Evidence: PMID 131802, 1810251, 193556, 2987258, 6091737

16. MAR04775, EC 2.7.1.11
   D-tagatose-6-phosphate + ITP <=> H+ + IDP + tagatose-1,6-bisphosphate  (cytosol)
   Genes: PFKP or PFKL or PFKM
   Evidence: PMID 131802, 1810251

17. MAR08762, EC 4.1.2.13
   D-tagatose-6-phosphate <=> DHAP + glyceraldehyde  (cytosol)
   Genes: ALDOC or ALDOB or ALDOA or LOC112694756

18. D-Tagatose 1-Phosphate D-Glyceraldehyde-3-Phosphate-Lyase, EC 4.1.2.13
   D-Tagatose 1-Phosphate <=> DHAP + glyceraldehyde  (cytosol)
   Genes: ALDOB
   Evidence: PMID 2996495, 6284103, 6298387

19. MAR08764, EC 3.2.1.108
   H2O + lactose => galactose + glucose  (lysosome)
   Genes: LCT Closed in the default model.

20. MAR08766, EC 1.1.1.21
   galactose + H+ + NADPH <=> galactitol + NADP+  (cytosol)
   Genes: AKR1B1 or AKR1B10

21. Ketohexokinase (D-Tagatose), EC 2.7.1.3
   ATP + D-tagatose => ADP + H+ + D-Tagatose 1-Phosphate  (cytosol)
   Genes: KHK
   Evidence: PMID 2996495, 6284103, 6298387

Genes: UGP2, GALE, GALK1, GALK2, GALT, SI, GAA, GANC, MGAM, FAM227B, LCT, GLB1L, GLB1, TMPPE, GLA, RPL36A, PFKP, PFKL, PFKM, B4GALT1, B4GALT2, LALBA, KHK, ALDOC, ALDOB, ALDOA, LOC112694756, AKR1B1, AKR1B10